Purine metabolism in Gardnerella vaginalis
Subsystem of 2702.101 (emmamglass/bacterialvaginosis_interactions), a genome-scale metabolic model of Gardnerella vaginalis. It holds 62 reactions and 54 genes.
The model file names no subsystems; reactions are grouped by the subsystem or pathway that their identifiers have in BiGG, VMH, KEGG or MetaCyc, so a group may be only a fragment of its pathway.
Identifiers like pas:Pars_2202 are KEGG genes, often of other species, which seem to stand in for this genome's matching genes.

1. P1,P4-Bis(5'-nucleosyl)-tetraphosphate nucleotidohydrolase (rxn02020_c), EC 3.6.1.17
   XppppX + H2O → XMP + XTP + H+  (cytosol)
   Genes: pas:Pars_2202 or tth:TT_C1859

2. IMP dehydrogenase (rxn27944_c), EC 1.1.1.205
   IMP + H2O + NAD ⇌ NADH + H+ + XMP  (cytosol)
   Genes: gvg:HMPREF0421_20943 or bed:BTURN675_524 or gvh:HMPREF9231_0768

3. Xanthosine 5'-Phosphate Phosphohydrolase (rxn33762_c), EC 3.1.3.5
   H2O + XMP → Xanthosine + Phosphate  (cytosol)
   Genes: bih:BIP78_1623

4. Gmp Synthetase (rxn27919_c), EC 6.3.4.1, 6.3.5.2
   ATP + NH3 + XMP → PPi + AMP + 3 H+ + GMP  (cytosol)
   Genes: gvh:HMPREF9231_0973

5. Guanylate Kinase (rxn32176_c), EC 2.7.4.8
   ATP + H+ + GMP ⇌ ADP + GDP  (cytosol)
   Genes: gva:HMPREF0424_0915

6. 5'-AMP nucleotidase (rxn30908_c), EC 3.1.3.5
   H2O + GMP ⇌ Guanosine + Phosphate  (cytosol)
   Genes: bih:BIP78_1623

7. GMP synthase (rxn38134_c), EC 6.3.5.2
   H2O + ATP + L-Glutamine + XMP → PPi + AMP + L-Glutamate + 3 H+ + GMP  (cytosol)
   Genes: gvh:HMPREF9231_0973

8. XTP pyrophosphohydrolase (rxn01962_c), EC 3.6.1.-, 3.6.1.19, 3.6.1.66
   XTP + H2O → PPi + 2 H+ + XMP  (cytosol)
   Genes: gva:HMPREF0424_0340 or cst:CLOST_0588

9. Bis(5'-Nucleosyl)-Tetraphosphatase (Asymmetrical) (rxn32324_c), EC 3.6.1.17
   GppppG + H2O → GTP + GMP + H+  (cytosol)
   Genes: pas:Pars_2202 or tth:TT_C1859

10. 2'-Deoxyguanosine 5'-diphosphate:oxidized-thioredoxin (rxn30429_c), EC 1.17.4.1
   GDP + trdrd ⇌ dGDP + H2O + trdox  (cytosol)
   Genes: naa:Nps_03390 or gva:HMPREF0424_0176 or gvh:HMPREF9231_0189

11. dATP:pyruvate O2-phosphotransferase (rxn35430_c), EC 2.7.1.40
   Phosphoenolpyruvate + H+ + dGDP ⇌ dGTP + Pyruvate  (cytosol)
   Genes: gva:HMPREF0424_0607

12. GTP:pyruvate 2-O-phosphotransferase (rxn35442_c), EC 2.7.1.40
   GDP + Phosphoenolpyruvate + H+ ⇌ Pyruvate + GTP  (cytosol)
   Genes: gva:HMPREF0424_0607

13. dATP:pyruvate 2-O-phosphotransferase (rxn35439_c), EC 2.7.1.40
   Phosphoenolpyruvate + H+ + dADP ⇌ dATP + Pyruvate  (cytosol)
   Genes: gva:HMPREF0424_0607

14. dGTP triphosphohydrolase (rxn01352_c), EC 3.1.5.1
   H2O + dGTP ⇌ Deoxyguanosine + Triphosphate + H+  (cytosol)
   Genes: gva:HMPREF0424_1051

15. 2'-Deoxyguanosine 5'-triphosphate diphosphohydrolase (rxn32974_c), EC 3.6.1.-, 3.6.1.19
   H2O + dGTP → PPi + 2 H+ + dGMP  (cytosol)
   Genes: gva:HMPREF0424_0340 or cst:CLOST_0588

16. Dgmp Phosphotransferase (rxn32939_c), EC 2.7.4.12, 2.7.4.8
   dGMP + ATP + H+ ⇌ ADP + dGDP  (cytosol)
   Genes: gva:HMPREF0424_0915

17. 2'-Deoxyguanosine 5'-monophosphate phosphohydrolase (rxn32378_c), EC 3.1.3.5
   H2O + dGMP → Phosphate + Deoxyguanosine  (cytosol)
   Genes: bih:BIP78_1623

18. 2'-Deoxyadenosine 5'-diphosphate:oxidized-thioredoxin (rxn30428_c), EC 1.17.4.1
   ADP + trdrd ⇌ dADP + H2O + trdox  (cytosol)
   Genes: naa:Nps_03390 or gva:HMPREF0424_0176 or gvh:HMPREF9231_0189

19. Atp:Damp Phosphotransferase (rxn32473_c), EC 2.7.4.11, 2.7.4.3
   dAMP + ATP + H+ ⇌ ADP + dADP  (cytosol)
   Genes: gvg:HMPREF0421_21262

20. Sulfate Adenylyltransferase (rxn33490_c), EC 2.7.7.4
   APS + PPi → Sulfate + ATP  (cytosol)
   Genes: pmob:HG718_01310 or gak:X907_0578 or rpd:RPD_1153 or abq:ABAZ39_06030 or bgz:XH91_06245

21. Adenylylsulfate Kinase (rxn27688_c), EC 2.7.1.25
   ATP + APS ⇌ 3-phosphoadenylylsulfate + ADP + H+  (cytosol)
   Genes: pmob:HG718_01310 or gak:X907_0578 or rpd:RPD_1153 or cgd:CR3_0514 or abq:ABAZ39_06030 or bgz:XH91_06245

22. Adenylokinase (rxn27685_c), EC 2.7.4.3
   ATP + AMP + H+ ⇌ 2 ADP  (cytosol)
   Genes: gvg:HMPREF0421_21262

23. Diphosphate 5-Phospho-Alpha-D-Ribosyltransferase (rxn32386_c), EC 2.4.2.22, 2.4.2.7, 2.4.2.8
   Guanine + PRPP → PPi + H+ + GMP  (cytosol)
   Genes: gva:HMPREF0424_0364 or gvg:HMPREF0421_20854 or syf:Synpcc7942_2454 or gva:HMPREF0424_1133

24. Glutamine Ribosylpyrophosphate 5-Phosphate Amidotransferase (rxn28100_c), EC 2.4.2.14
   H2O + L-Glutamine + PRPP → 5-Phosphoribosylamine + PPi + L-Glutamate + H+  (cytosol)
   Genes: gva:HMPREF0424_1032

25. Phosphoribosylglycinamide Synthetase (rxn27916_c), EC 6.3.4.13
   ATP + Glycine + 5-Phosphoribosylamine → ADP + Phosphate + H+ + GAR  (cytosol)
   Genes: gva:HMPREF0424_1034

26. Phosphoribosylglycinamide Formyltransferase (rxn32750_c), EC 2.1.2.2
   10-Formyltetrahydrofolate + GAR ⇌ H+ + Tetrahydrofolate + N-Formyl-GAR  (cytosol)
   Genes: gva:HMPREF0424_1029

27. 10-Formyltetrahydrofolate:5'-phosphoribosyl-5-amino-4- (rxn27692_c), EC 2.1.2.3
   10-Formyltetrahydrofolate + AICAR ⇌ FAICAR + Tetrahydrofolate  (cytosol)
   Genes: gvh:HMPREF9231_0718

28. IMP 1,2-hydrolase (decyclizing) (rxn30710_c), EC 2.1.2.3, 3.5.4.10
   FAICAR → H2O + IMP  (cytosol)
   Genes: gvh:HMPREF9231_0718

29. ADENYLOSUCCINATE-SYNTHASE-RXN (rxn27686_c), EC 6.3.4.4
   GTP + L-Aspartate + IMP → Adenylosuccinate + Phosphate + GDP + 2 H+  (cytosol)
   Genes: gva:HMPREF0424_0115

30. 6-N-(1,2-dicarboxyethyl)AMP AMP-lyase (rxn27708_c), EC 4.3.2.2
   Adenylosuccinate ⇌ AMP + Fumarate  (cytosol)
   Genes: gva:HMPREF0424_0707

31. 6-N-(1,2-Dicarboxyethyl)Amp Amp-Lyase (rxn35698_c), EC 4.3.2.2
   SAICAR ⇌ AICAR + Fumarate  (cytosol)
   Genes: gva:HMPREF0424_0707

32. 5'-AMP nucleotidase (rxn30907_c), EC 3.1.3.5, 3.1.3.99
   H2O + IMP ⇌ Inosine + Phosphate  (cytosol)
   Genes: bih:BIP78_1623

33. Phosphoribosylformylglycinamidine Synthase (rxn32174_c), EC 6.3.5.3
   H2O + ATP + L-Glutamine + N-Formyl-GAR → ADP + Phosphate + L-Glutamate + H+ + 5'-Phosphoribosylformylglycinamidine  (cytosol)
   Genes: gva:HMPREF0424_1031

34. Phosphoribosylformylglycinamidine Cyclo-Ligase (rxn32851_c), EC 6.3.3.1
   5'-Phosphoribosylformylglycinamidine + ATP ⇌ ADP + Phosphate + H+ + AIR  (cytosol)
   Genes: erm:EYR00_11420 or gvh:HMPREF9231_0692 or ruk:A4V00_16220

35. 5-Amino-1-(5-Phospho-D-Ribosyl)Imidazole:Carbon-Dioxide Ligase (Adp-Forming) (rxn05114_c), EC 6.3.4.18
   AIR + ATP + H2CO3 → 5-phosphoribosyl-5-carboxyaminoimidazole + ADP + Phosphate + 2 H+  (cytosol)
   Genes: gvg:HMPREF0421_20882

36. 3.6.4.9-RXN (rxn38233_c), EC 3.6.1.15, 3.6.1.3, 3.6.1.5
   H2O + ATP → ADP + Phosphate + H+  (cytosol)
   Genes: saf:SULAZ_1426 or cki:Calkr_2296 or son:SO_1689

37. Adenylate Cyclase, Nucleus (rxn35429_c), EC 4.6.1.1
   ATP → cAMP + PPi + H+  (cytosol)
   Genes: aba:Acid345_2395 or ter:Tery_3412 or arp:NIES39_A07050 or same:SAMCFNEI73_pA0217 or lfs:HFV01_24045

38. Guanylate Cyclase, Nucleus (rxn35443_c), EC 4.6.1.1, 4.6.1.2
   GTP → cGMP + PPi + H+  (cytosol)
   Genes: aba:Acid345_2395 or ter:Tery_3412 or arp:NIES39_A07050 or same:SAMCFNEI73_pA0217 or lfs:HFV01_24045

39. Amp Phosphoribohydrolase (rxn15018_c), EC 3.2.2.4
   H2O + AMP ⇌ alpha-D-Ribose 5-phosphate + Adenine  (cytosol)
   Genes: lus:E5843_10880

40. ADENPRIBOSYLTRAN-RXN (rxn38024_c), EC 2.4.2.7, 2.4.2.8
   PRPP + Adenine → PPi + AMP + H+  (cytosol)
   Genes: gvg:HMPREF0421_20854 or syf:Synpcc7942_2454 or gva:HMPREF0424_1133

41. Adenine aminohydrolase (rxn00926_c), EC 3.5.4.2
   H2O + H+ + Adenine ⇌ NH3 + HYXN  (cytosol)

42. Hypoxanthine Phosphoribosyltransferase (rxn32969_c), EC 2.4.2.8
   HYXN + PRPP → PPi + H+ + IMP  (cytosol)
   Genes: gva:HMPREF0424_1133

43. APS:ATP adenylyltransferase (rxn35431_c), EC 2.7.7.53
   ATP + APS → Sulfate + H+ + AppppA  (cytosol)
   Genes: cef:CE0265

44. P1,P4-Bis(5'-Adenosyl)-Tetraphosphate Adenylohydrolase (rxn00133_c), EC 3.6.1.17, 3.6.1.61
   AppppA + H2O ⇌ ATP + AMP + H+  (cytosol)
   Genes: pas:Pars_2202 or tth:TT_C1859

45. ADP:ATP adenylyltransferase (rxn35428_c), EC 2.7.7.53
   ATP + ADP → Phosphate + H+ + AppppA  (cytosol)
   Genes: cef:CE0265

46. Phosphoribosylaminoimidazole-Succinocarboxamide Synthetase (rxn37546_c), EC 6.3.2.6
   5'-Phosphoribosyl-4-carboxy-5-aminoimidazole + ATP + L-Aspartate → ADP + Phosphate + 2 H+ + SAICAR  (cytosol)
   Genes: gvg:HMPREF0421_20873

47. 1-(5'-Phosphoribosyl)-5-Amino-4-Imidazolecarboxamide:Pyrophosphate Phosphoribosyltransferase (rxn03039_c), EC 2.4.2.7
   5-Amino-4-imidazolecarboxyamide + PRPP → AICAR + PPi + H+  (cytosol)
   Genes: gvg:HMPREF0421_20854 or syf:Synpcc7942_2454

48. Adp-Ribose Pyrophosphatase (rxn28560_c), EC 3.6.1.-, 3.6.1.13, 3.6.1.21
   ADPribose + H2O → AMP + 2 H+ + ribose-5-phosphate  (cytosol)
   Genes: abf:AMK58_07700

49. 5-carboxyamino-1-(5-phospho-D-ribosyl)imidazole carboxymutase (rxn05115_c), EC 5.4.99.18
   5'-Phosphoribosyl-4-carboxy-5-aminoimidazole → H+ + 5-phosphoribosyl-5-carboxyaminoimidazole  (cytosol)
   Genes: gva:HMPREF0424_1038

50. Gtp Diphosphokinase (rxn33193_c), EC 2.7.6.5
   ATP + GTP ⇌ AMP + 2 H+ + Guanosine 5'-triphosphate,3'-diphosphate  (cytosol)
   Genes: gva:HMPREF0424_1091 or gvh:HMPREF9231_0928

51. Guanosine-5'-Triphosphate,3'-Diphosphate Pyrophosphatase (rxn33412_c), EC 3.6.1.11, 3.6.1.40
   Guanosine 5'-triphosphate,3'-diphosphate + H2O → Guanosine 3',5'-bis(diphosphate) + Phosphate + H+  (cytosol)
   Genes: gvg:HMPREF0421_20721

52. Guanosine-3',5'-bis(diphosphate) 3'-pyrophosphohydrolase (rxn33062_c), EC 3.1.7.2
   H2O + Guanosine 3',5'-bis(diphosphate) → PPi + GDP  (cytosol)
   Genes: gvh:HMPREF9231_0928

53. 2'-Deoxyinosine-5'-triphosphate pyrophosphohydrolase (rxn02518_c), EC 3.6.1.-, 3.6.1.19
   dITP + H2O → dIMP + PPi + 2 H+  (cytosol)
   Genes: gva:HMPREF0424_0340 or cst:CLOST_0588

54. GTP diphosphohydrolase (diphosphate-forming) (rxn33568_c), EC 3.6.1.19, 3.6.1.8
   H2O + GTP → PPi + 2 H+ + GMP  (cytosol)
   Genes: gva:HMPREF0424_0340 or cst:CLOST_0588

55. Inosine 5'-triphosphate pyrophosphohydrolase (rxn32148_c), EC 3.6.1.-, 3.6.1.19, 3.6.1.8
   ITP + H2O → PPi + 2 H+ + IMP  (cytosol)
   Genes: gva:HMPREF0424_0340 or cst:CLOST_0588

56. 5'-Nucleotidase (rxn31973_c), EC 3.1.3.5
   H2O + AMP → Adenosine + Phosphate  (cytosol)
   Genes: bih:BIP78_1623

57. 2'-Deoxyadenosine 5'-monophosphate phosphohydrolase (rxn33474_c), EC 3.1.3.5
   H2O + dAMP → Deoxyadenosine + Phosphate  (cytosol)
   Genes: bih:BIP78_1623

58. Guanine Deaminase (rxn33256_c), EC 3.5.4.3
   H2O + H+ + Guanine → NH3 + XAN  (cytosol)
   Genes: rru:Rru_A0650

59. Xmp:Pyrophosphate Phosphoribosyltransferase (rxn33365_c), EC 2.4.2.22, 2.4.2.8
   XAN + PRPP → PPi + H+ + XMP  (cytosol)
   Genes: gva:HMPREF0424_0364 or gva:HMPREF0424_1133

60. xanthine:NAD+ oxidoreductase (rxn01522_c), EC 1.1.1.204, 1.17.1.4
   H2O + NAD + XAN ⇌ Urate + NADH + H+  (cytosol)

61. Allantoate amidinohydrolase (rxn01746_c), EC 3.5.3.4
   Allantoate + H2O ⇌ Ureidoglycolate + Urea  (cytosol)

62. (S)-Ureidoglycolate Urea-Lyase (Glyoxylate-Forming) (rxn00562_c), EC 4.3.2.3
   Ureidoglycolate ⇌ Glyoxalate + Urea  (cytosol)